AGORA2 Escherichia coli KTE133: Pentose phosphate pathway
Organism: Escherichia coli KTE133
30 reactions and 44 genes.

- 5-Dehydro-D-gluconate + proton + Nicotinamide adenine dinucleotide phosphate - reduced ⇌ D-gluconate + Nicotinamide adenine dinucleotide phosphate in the cytosol. 5-dehydro-D-gluconate reductase (EC 1.1.1.69), no gene assigned. MetaNetX MNXR7181.
- D-gluconate → 2-Dehydro-3-deoxy-D-gluconate + Water in the cytosol. Gluconate dehydratase (EC 4.2.1.39), encoded by WP_001675938.1. MetaNetX MNXR7637.
- ATP + D-gluconate → 6-Phospho-D-gluconate + ADP + proton in the cytosol. gluconokinase (EC 2.7.1.12), encoded by (WIW_RS05645 or WP_000108320.1) or (WP_000108320.1 or WIW_RS05645). Rhea 19436; KEGG R01737; MetaNetX MNXR100390.
- 6-Phospho-D-gluconate → 2-Dehydro-3-deoxy-D-gluconate 6-phosphate + Water in the cytosol. 6-phosphogluconate dehydratase (EC 4.2.1.12), encoded by 1169386.3.1920_2.peg. MetaNetX MNXR1874.
- 2-Dehydro-3-deoxy-D-gluconate 6-phosphate → Glyceraldehyde 3-phosphate + Pyruvate in the cytosol. 2-dehydro-3-deoxy-phosphogluconate aldolase (EC 4.1.2.14), no gene assigned.
- 2-deoxy-D-ribose 5-phosphate(2-) ⇌ Acetaldehyde + Glyceraldehyde 3-phosphate in the cytosol. 2-Deoxy-D-ribose-5-phosphate acetaldehyde-lyase (EC 4.1.2.4), encoded by WIW_RS22890. MetaNetX MNXR50871.
- Glyceraldehyde 3-phosphate + Sedoheptulose 7-phosphate ⇌ D-Erythrose 4-phosphate + D-Fructose 6-phosphate in the cytosol. Transaldolase (EC 2.2.1.2), encoded by 1169386.3.2599_41.peg or 1169386.3.46_41.peg. KEGG R01827; MetaNetX MNXR104715.
- Sedoheptulose 1,7-bisphosphate ⇌ Dihydroxyacetone phosphate + D-Erythrose 4-phosphate in the cytosol. Sedoheptulose 1,7-bisphosphate D-glyceraldehyde-3-phosphate-lyase (EC 4.1.2.13), encoded by WIW_RS08385 or WIW_RS12190 or WP_000440772.1. MetaNetX MNXR2186.
- D-Erythrose 4-phosphate + D-xylulose 5-phosphate(2-) ⇌ D-Fructose 6-phosphate + Glyceraldehyde 3-phosphate in the cytosol. Transketolase (EC 2.2.1.1), encoded by 1169386.3.2600_42.peg or 1169386.3.3059_42.peg or 1169386.3.4018_42.peg. KEGG R01830; MetaNetX MNXR104869.
- proton + Thiamine diphosphate + D-xylulose 5-phosphate(2-) ⇌ alpha,beta-Dihydroxyethyl-ThDP + Glyceraldehyde 3-phosphate in the cytosol. D-xylulose-5-phosphate:thiamin diphosphate glycolaldehydetransferase, encoded by WP_000006816.1.
- alpha-D-Ribose 5-phosphate + D-xylulose 5-phosphate(2-) ⇌ Glyceraldehyde 3-phosphate + Sedoheptulose 7-phosphate in the cytosol. Transketolase (EC 2.2.1.1), encoded by 1169386.3.2600_42.peg or 1169386.3.3059_42.peg or 1169386.3.4018_42.peg. MetaNetX MNXR104868.
- ATP + Sedoheptulose 7-phosphate → ADP + proton + Sedoheptulose 1,7-bisphosphate in the cytosol. ATPSedoheptulose 7-phosphate 1-phosphotransferase (EC 2.7.1.11), encoded by WIW_RS03220. MetaNetX MNXR4174.
- 6-Phospho-D-gluconate + Nicotinamide adenine dinucleotide phosphate → Carbon dioxide + Nicotinamide adenine dinucleotide phosphate - reduced + D-ribulose 5-phosphate(2-) in the cytosol. Phosphogluconate Dehydrogenase (EC 1.1.1.351, 1.1.1.44), encoded by 1169386.3.2193_18.peg. Rhea 10119; KEGG R01528; MetaNetX MNXR100389.
- D-ribulose 5-phosphate(2-) ⇌ D-xylulose 5-phosphate(2-) in the cytosol. Ribulose 5-Phosphate 3-Epimerase (EC 5.1.3.1), encoded by (WP_000816280.1 or WIW_RS05935) or (WP_001028394.1 or WIW_RS12475). KEGG R01529; MetaNetX MNXR104083.
- alpha-D-Ribose 5-phosphate ⇌ D-ribulose 5-phosphate(2-) in the cytosol. Ribose-5-Phosphate Isomerase (EC 5.3.1.6), encoded by 1169386.3.4319_40.peg. MetaNetX MNXR104084.
- ATP + 2-deoxy-D-ribose → 2-deoxy-D-ribose 5-phosphate(2-) + ADP + proton in the cytosol. Deoxyribokinase (EC 2.7.1.15), encoded by WP_000350265.1 or WP_000196718.1 or WIW_RS00835 or WIW_RS04060 or WP_001361088.1. Rhea 30874; KEGG R02750; MetaNetX MNXR97781.
- 2-Deoxy-D-ribose 1-phosphate ⇌ 2-deoxy-D-ribose 5-phosphate(2-) in the cytosol. 2-Deoxy-D-Ribose 1-Phosphate 1, 5-Phosphomutase Ec:5.4.2.7, encoded by (WP_000816471.1 or WP_000090646.1 or WIW_RS22880) or WIW_RS01905. MetaNetX MNXR4396.
- D-Glucose 6-phosphate + Nicotinamide adenine dinucleotide phosphate → 6-phospho-D-glucono-1,5-lactone + proton + Nicotinamide adenine dinucleotide phosphate - reduced in the cytosol. glucose 6-phosphate dehydrogenase, encoded by WIW_RS13840 or WP_000301727.1.
- 6-phospho-D-glucono-1,5-lactone + Water → 6-Phospho-D-gluconate + proton in the cytosol. 6-Phosphogluconolactonase (EC 3.1.1.31), encoded by 1169386.3.810_32.peg. Rhea 12559; KEGG R02035; MetaNetX MNXR102539.
- D-glucose [periplasm] + Water [periplasm] + Ubiquinone-8 [cytosol] → D-gluconate [periplasm] + proton [periplasm] + Ubiquinol-8 [cytosol]. Glucose dehydrogenase (ubiquinone-8 as acceptor), periplasmatic, no gene assigned.
- beta D-glucose + Menaquinone 8 ⇌ Gluconolactone + Menaquinol 8 in the cytosol. beta-D-Glucose:quinone 1-oxoreductase (menaquinone), encoded by 1169386.3.168_17.peg.
- beta D-glucose + Ubiquinone-8 → Gluconolactone + Ubiquinol-8 in the cytosol. beta-D-Glucose:quinone 1-oxoreductase (ubiquinone), irreversible, encoded by 1169386.3.168_17.peg.
- Sedoheptulose + ATP ⇌ Sedoheptulose 1-phosphate + ADP + proton in the cytosol. ATP:Sedoheptulose 1-Phosphotransferase (EC 2.7.1.3), encoded by WIW_RS02900. KEGG R03819.
- 5-Dehydro-D-gluconate + proton + Nicotinamide adenine dinucleotide - reduced ⇌ L-Idonate + Nicotinamide adenine dinucleotide in the cytosol. L-idonate 5-dehydrogenase (EC 1.1.1.264), no gene assigned. MetaNetX MNXR21918.
- alpha-D-Ribose 1-phosphate ⇌ alpha-D-Ribose 5-phosphate in the cytosol. Phosphopentomutase (EC 5.4.2.-, 5.4.2.2, 5.4.2.7), encoded by (WP_000816471.1 or WP_000090646.1 or WIW_RS22880) or (WP_000775770.1 or WIW_RS15955) or WIW_RS01905. MetaNetX MNXR103115.
- ATP + alpha-D-Ribose 5-phosphate ⇌ AMP + proton + 5-Phospho-alpha-D-ribose 1-diphosphate in the cytosol. Phosphoribosylpyrophosphate Synthetase (EC 2.7.6.1), encoded by WIW_RS16500 or WP_001298109.1. MetaNetX MNXR103215.
- ATP + D-ribose → ADP + proton + alpha-D-Ribose 5-phosphate in the cytosol. Ribokinase (EC 2.7.1.15), encoded by WIW_RS04060 or WP_001361088.1 or WIW_RS00835 or WP_000350265.1 or WP_000196718.1. MetaNetX MNXR103431.
- ATP + D-ribulose → ADP + proton + D-ribulose 5-phosphate(2-) in the cytosol. D-Ribulokinase (EC 2.7.1.47), encoded by (WIW_RS22475 or WP_000951865.1) or (WIW_RS12155 or WP_001195616.1).
- ATP + L-Ribulose → ADP + proton + L-Ribulose 5-phosphate in the cytosol. L-ribulokinase (L-ribulose) (EC 2.7.1.16), encoded by WP_000951865.1 or WIW_RS22475. MetaNetX MNXR5448.
- ATP + D-xylulose → ADP + proton + D-xylulose 5-phosphate(2-) in the cytosol. Xylulokinase (EC 2.7.1.17), encoded by WIW_RS04985. KEGG R01639; MetaNetX MNXR105255.

Genes: WP_000350265.1, WP_000196718.1, WIW_RS00835, WIW_RS04060, WP_001361088.1, WIW_RS22890, 1169386.3.1920_2.peg, WIW_RS08385, WIW_RS12190, WP_000440772.1, WIW_RS13840, WP_000301727.1, WP_001675938.1, 1169386.3.2193_18.peg, WIW_RS05645, WP_000108320.1, 1169386.3.168_17.peg, WIW_RS02900, WIW_RS03220, 1169386.3.810_32.peg, WP_000816471.1, WP_000090646.1, WIW_RS22880, WP_000775770.1, WIW_RS15955, WIW_RS01905, WIW_RS16500, WP_001298109.1, WIW_RS22475, WP_000951865.1, WIW_RS12155, WP_001195616.1, WP_000816280.1, WIW_RS05935, WP_001028394.1, WIW_RS12475, 1169386.3.4319_40.peg, 1169386.3.2599_41.peg, 1169386.3.46_41.peg, WP_000006816.1, 1169386.3.2600_42.peg, 1169386.3.3059_42.peg, 1169386.3.4018_42.peg, WIW_RS04985